K-252 biosynthesis in an organism or community that the file does not name
Subsystem of metaCycRxns (SysBioChalmers/RAVEN), a genome-scale metabolic model of an organism or community that the file does not name. It holds 8 reactions.

reaction | equation | compartment | EC | gene rule | PMID
RXN-10922 | O2 + L-Tryptophan -> 2-iminio-3-(1H-indol-3-yl)propanoate + H2O2 + H+ | several | 1.4.3.23 | - | 19756309
RXN-18167 | 2 2-iminio-3-(1H-indol-3-yl)propanoate + H2O2 -> 2,5-diiminio-3,4-bis(1H-indol-3-yl)hexanedioate + 2 H2O | several | 1.21.98.2 | - | -
RXN-18168 | 2,5-diiminio-3,4-bis(1H-indol-3-yl)hexanedioate + H+ <-> NH3 + 3,4-di(1H-indol-3-yl)-1H-pyrrole-2,5-dicarboxylate | several | - | - | -
RXN-10924 | 3,4-di(1H-indol-3-yl)-1H-pyrrole-2,5-dicarboxylate + 2 NADH + 2 O2 + 4 H+ -> 2 CO2 + K-252c + 2 NAD + 3 H2O | several | - | - | 16967980
RXN-10926 | K-252c + TDP-2-deoxy-5-keto-dihydrostreptose -> 2-deoxy-5-keto-dihydrostreptosyl-K252c + dTDP | several | - | - | 19756309
RXN-10927 | an oxidized electron carrier + 2-deoxy-5-keto-dihydrostreptosyl-K252c -> K-252b + A(H2) | several | - | - | -
RXN-10928 | K-252b + Methylated-methyl-acceptors -> K-252a + Demethylated-methyl-acceptors | several | - | - | -
RXN-10925 | K-252c + dTDP-rhamnose -> K-252d + H+ + dTDP | several | - | - | -